E. coli iJR904 (bioasp/meneco-pp): Transport, extracellular
Organism: an organism or community that the file does not name
74 reactions.
The model file names no subsystems; reactions are grouped by the subsystem or pathway that their identifiers have in BiGG, VMH, KEGG or MetaCyc, so a group may be only a fragment of its pathway.

- 4-Aminobutanoate [extraorganism] + H+ [extraorganism] -> H+ [cytosol] + 4-Aminobutanoate [cytosol]. ABUTt2, no gene assigned.
- Acetoacetate [extraorganism] + H+ [extraorganism] <-> H+ [cytosol] + Acetoacetate [cytosol]. Acetoacetate transport via proton symport, no gene assigned.
- Acetaldehyde [extraorganism] <-> Acetaldehyde [cytosol]. Acetaldehyde reversible transport, no gene assigned.
- N-Acetyl-D-mannosamine [extraorganism] + Phosphoenolpyruvate [cytosol] -> Pyruvate [cytosol] + N-Acetyl-D-mannosamine 6-phosphate [cytosol]. N-acetyl-D-mannosamine transport via PTS, no gene assigned.
- H+ [extraorganism] + Pyruvate [extraorganism] <-> Pyruvate [cytosol] + H+ [cytosol]. PYRt2r, no gene assigned.
- N-Acetylneuraminate [extraorganism] + H+ [extraorganism] -> H+ [cytosol] + N-Acetylneuraminate [cytosol]. N-acetylneuraminate proton symport, no gene assigned.
- Acetate [extraorganism] + H+ [extraorganism] <-> Acetate [cytosol] + H+ [cytosol]. Acetate reversible transport via proton symport, no gene assigned.
- Adenine [extraorganism] + H+ [extraorganism] <-> H+ [cytosol] + Adenine [cytosol]. ADEt2r, no gene assigned.
- 2-Oxoglutarate [extraorganism] + H+ [extraorganism] <-> H+ [cytosol] + 2-Oxoglutarate [cytosol]. 2 oxoglutarate reversible transport via symport, no gene assigned.
- ala-L [extraorganism] + H+ [extraorganism] <-> H+ [cytosol] + ala-L [cytosol]. L alanine reversible transport via proton symport, no gene assigned.
- asp-L [extraorganism] + H+ [extraorganism] -> H+ [cytosol] + asp-L [cytosol]. ASPt2, no gene assigned.
- asp-L [extraorganism] + 2 H+ [extraorganism] -> 2 H+ [cytosol] + asp-L [cytosol]. Aspartate transport via proton symport (2 H), no gene assigned.
- asp-L [extraorganism] + 3 H+ [extraorganism] -> 3 H+ [cytosol] + asp-L [cytosol]. L-asparate transport via proton symport (3 H), no gene assigned.
- Butyrate (n-C4:0) [extraorganism] + H+ [extraorganism] <-> Butyrate (n-C4:0) [cytosol] + H+ [cytosol]. Butyrate transport via proton symport, reversible, no gene assigned.
- 1,5-Diaminopentane [cytosol] + H+ [extraorganism] + lys-L [extraorganism] -> H+ [cytosol] + 1,5-Diaminopentane [extraorganism] + lys-L [cytosol]. Lysine/Cadaverine antiporter, no gene assigned.
- H+ [extraorganism] + lys-L [extraorganism] <-> H+ [cytosol] + lys-L [cytosol]. L lysine reversible transport via proton symport, no gene assigned.
- ATP C10H12N5O13P3 [cytosol] + Cob(I)alamin [extraorganism] + H2O [cytosol] -> ADP C10H12N5O10P2 [cytosol] + H+ [cytosol] + Cob(I)alamin [cytosol] + Phosphate [cytosol]. Cob(1)alamin transport via ABC system (EC 3.6.3.33), no gene assigned.
- Choline C5H14NO [extraorganism] + H+ [extraorganism] <-> Choline C5H14NO [cytosol] + H+ [cytosol]. CHLt2r, no gene assigned.
- CO2 [extraorganism] <-> CO2 [cytosol]. CO2 transporter via diffusion, no gene assigned.
- L-Carnitine [extraorganism] + Gamma-butyrobetaine [cytosol] -> Gamma-butyrobetaine [extraorganism] + L-Carnitine [cytosol]. Carnitine/butyrobetaine antiporter, no gene assigned.
- Cytidine [extraorganism] + H+ [extraorganism] <-> H+ [cytosol] + Cytidine [cytosol]. CYTDt2r, no gene assigned.
- dad-2 [extraorganism] + H+ [extraorganism] -> H+ [cytosol] + dad-2 [cytosol]. Deoxyadenosine transport in via proton symport, no gene assigned.
- Meso-2,6-Diaminoheptanedioate [extraorganism] + ATP C10H12N5O13P3 [cytosol] + H2O [cytosol] -> ADP C10H12N5O10P2 [cytosol] + H+ [cytosol] + Phosphate [cytosol] + Meso-2,6-Diaminoheptanedioate [cytosol]. M-diaminopimelic acid ABC transport, no gene assigned.
- Deoxycytidine [extraorganism] + H+ [extraorganism] -> H+ [cytosol] + Deoxycytidine [cytosol]. Deoxycytidine transport in via proton symport, no gene assigned.
- Deoxyguanosine [extraorganism] + H+ [extraorganism] -> H+ [cytosol] + Deoxyguanosine [cytosol]. Deoxyguanosine transport in via proton symport, no gene assigned.
- H+ [extraorganism] + ser-D [extraorganism] <-> H+ [cytosol] + ser-D [cytosol]. DSERt2r, no gene assigned.
- Deoxyuridine [extraorganism] + H+ [extraorganism] -> H+ [cytosol] + Deoxyuridine [cytosol]. Deoxyuridine transport in via proton symport, no gene assigned.
- H+ [extraorganism] + lac-D [extraorganism] <-> H+ [cytosol] + lac-D [cytosol]. D lactate transport via proton symport, no gene assigned.
- Ethanol [extraorganism] + H+ [extraorganism] <-> H+ [cytosol] + Ethanol [cytosol]. Ethanol reversible transport via proton symport, no gene assigned.
- D-Fructose [extraorganism] + Phosphoenolpyruvate [cytosol] -> Pyruvate [cytosol] + D-Fructose 6-phosphate [cytosol]. Fructose transport via PEP:Pyr PTS (f6p generating), no gene assigned.
- fuc1p-L [extraorganism] + 2 Phosphate [cytosol] -> 2 Phosphate [extraorganism] + fuc1p-L [cytosol]. Fucose 1-phosphate transport via phosphate antiport, no gene assigned.
- fuc-L [extraorganism] + H+ [extraorganism] <-> H+ [cytosol] + fuc-L [cytosol]. L-fucose transport via proton symport, no gene assigned.
- Fumarate [extraorganism] + 2 H+ [extraorganism] -> 2 H+ [cytosol] + Fumarate [cytosol]. Fumarate transport via proton symport (2 H), no gene assigned.
- Fumarate [extraorganism] + 3 H+ [extraorganism] -> 3 H+ [cytosol] + Fumarate [cytosol]. Fumarate transport via proton symport (3 H), no gene assigned.
- glc-D [extraorganism] + H+ [extraorganism] -> H+ [cytosol] + glc-D [cytosol]. D-glucose transport in via proton symport, no gene assigned.
- D-Glyceraldehyde [extraorganism] <-> D-Glyceraldehyde [cytosol]. Glyceraldehyde facilitated diffusion, no gene assigned.
- Glycolate C2H3O3 [extraorganism] + H+ [extraorganism] <-> H+ [cytosol] + Glycolate C2H3O3 [cytosol]. Glycolate transport via proton symport, reversible, no gene assigned.
- Glycerol [cytosol] <-> Glycerol [extraorganism]. Glycerol transport via channel, no gene assigned.
- Glycine [extraorganism] + H+ [extraorganism] <-> H+ [cytosol] + Glycine [cytosol]. Glycine reversible transport via proton symport, no gene assigned.
- Guanosine [extraorganism] + H+ [extraorganism] -> H+ [cytosol] + Guanosine [cytosol]. Guanosine transport in via proton symport, no gene assigned.
- Guanine [extraorganism] <-> Guanine [cytosol]. Guanine transport, no gene assigned.
- Guanine [extraorganism] + H+ [extraorganism] -> H+ [cytosol] + Guanine [cytosol]. GUAt2, no gene assigned.
- H2O [extraorganism] <-> H2O [cytosol]. H2O transport via diffusion, no gene assigned.
- H+ [extraorganism] + Indole [extraorganism] <-> Indole [cytosol] + H+ [cytosol]. Indole transport via proton symport, reversible, no gene assigned.
- H+ [extraorganism] + Potassium [extraorganism] <-> H+ [cytosol] + Potassium [cytosol]. Potassium reversible transport  via proton symport, no gene assigned.
- H+ [extraorganism] + lac-L [extraorganism] <-> H+ [cytosol] + lac-L [cytosol]. L lactate reversible transport via proton symport, no gene assigned.
- ATP C10H12N5O13P3 [cytosol] + H2O [cytosol] + Maltopentaose [extraorganism] -> ADP C10H12N5O10P2 [cytosol] + H+ [cytosol] + Phosphate [cytosol] + Maltopentaose [cytosol]. Maltopentaose transport via ABC system, no gene assigned.
- ATP C10H12N5O13P3 [cytosol] + H2O [cytosol] + Maltotetraose [extraorganism] -> ADP C10H12N5O10P2 [cytosol] + H+ [cytosol] + Maltotetraose [cytosol] + Phosphate [cytosol]. Maltotetraose transport via ABC system (EC 3.6.3), no gene assigned.
- 2 H+ [extraorganism] + mal-L [extraorganism] -> 2 H+ [cytosol] + mal-L [cytosol]. Malate transport via proton symport (2 H), no gene assigned.
- 3 H+ [extraorganism] + mal-L [extraorganism] -> 3 H+ [cytosol] + mal-L [cytosol]. Malate transport via proton symport (3 H), no gene assigned.
- D-Mannose 6-phosphate [extraorganism] + 2 Phosphate [cytosol] -> 2 Phosphate [extraorganism] + D-Mannose 6-phosphate [cytosol]. Mannose-6-phosphate transport via phosphate antiport, no gene assigned.
- H+ [extraorganism] + Melibiose C12H22O11 [extraorganism] -> H+ [cytosol] + Melibiose C12H22O11 [cytosol]. Melibiose transport in via symport, no gene assigned.
- Nicotinate [extraorganism] -> Nicotinate [cytosol]. NACUP, no gene assigned.
- H+ [extraorganism] + Sodium [cytosol] <-> H+ [cytosol] + Sodium [extraorganism]. Sodium proton antiporter  HNA is 11, no gene assigned.
- Ammonium [extraorganism] <-> Ammonium [cytosol]. Ammonia reversible transport, no gene assigned.
- NMN C11H14N2O8P [extraorganism] -> NMN C11H14N2O8P [cytosol]. NMN permease, no gene assigned.
- H2O [cytosol] + NMN C11H14N2O8P [extraorganism] -> H+ [cytosol] + Alpha-D-Ribose 5-phosphate [cytosol] + Nicotinamide [cytosol]. NMN transport via NMN glycohydrolase (EC 3.2.2.14), no gene assigned.
- O2 [extraorganism] <-> O2 [cytosol]. O2 transport  diffusion, no gene assigned.
- H+ [extraorganism] + Phosphate [extraorganism] <-> H+ [cytosol] + Phosphate [cytosol]. Phosphate reversible transport via symport, no gene assigned.
- Sodium [extraorganism] + (R)-Pantothenate [extraorganism] -> Sodium [cytosol] + (R)-Pantothenate [cytosol]. Pantothenate sodium symporter, no gene assigned.
- H+ [extraorganism] + pro-L [extraorganism] <-> pro-L [cytosol] + H+ [cytosol]. L proline reversible transport via proton symport, no gene assigned.
- Sodium [extraorganism] + pro-L [extraorganism] -> pro-L [cytosol] + Sodium [cytosol]. Na+/Proline-L symporter, no gene assigned.
- Ornithine [cytosol] + Putrescine [extraorganism] <-> Putrescine [cytosol] + Ornithine [extraorganism]. Putrescine/ornithine antiporter, no gene assigned.
- H+ [extraorganism] + Putrescine [extraorganism] <-> Putrescine [cytosol] + H+ [cytosol]. PTRCt2r, no gene assigned.
- Sodium [extraorganism] + ser-L [extraorganism] -> Sodium [cytosol] + ser-L [cytosol]. L-serine via sodium symport, no gene assigned.
- 2 H+ [extraorganism] + Succinate [extraorganism] -> Succinate [cytosol] + 2 H+ [cytosol]. Succinate transport via proton symport (2 H), no gene assigned.
- 3 H+ [extraorganism] + Succinate [extraorganism] -> Succinate [cytosol] + 3 H+ [cytosol]. Succintate transport via proton symport (3 H), no gene assigned.
- H+ [extraorganism] + Thymidine C10H14N2O5 [extraorganism] <-> Thymidine C10H14N2O5 [cytosol] + H+ [cytosol]. THMDt2r, no gene assigned.
- Sodium [extraorganism] + thr-L [extraorganism] -> thr-L [cytosol] + Sodium [cytosol]. L-threonine  via sodium symport, no gene assigned.
- H+ [extraorganism] + Uracil [extraorganism] <-> H+ [cytosol] + Uracil [cytosol]. URAt2r, no gene assigned.
- Urea CH4N2O [extraorganism] <-> Urea CH4N2O [cytosol]. Urea transport via facilitate diffusion, no gene assigned.
- H+ [extraorganism] + Uridine [extraorganism] -> H+ [cytosol] + Uridine [cytosol]. Uridine transport in via proton symport, no gene assigned.
- Xanthine [extraorganism] <-> Xanthine [cytosol]. Xanthine reversible transport, no gene assigned.
- H+ [extraorganism] + Xanthosine [extraorganism] <-> H+ [cytosol] + Xanthosine [cytosol]. XTSNt2r, no gene assigned.